modelKMX_HSA (edkerk/pcSecYeastSpecies): Reactions with no subsystem (part 49 of 112)
Organism: an organism or community that the file does not name
17131 reactions and 738 genes.

- KLMA 50208 peptide → KLMA 50208 folding in the nucleus. KLMA_50208 folding into n, no gene assigned.
- KLMA 50208 folding → KLMA 50208 misfolding in the nucleus. KLMA_50208 Misfolding, no gene assigned.
- KLMA 50208 misfolding → KLMA 50208 subunit in the nucleus. KLMA_50208 Misfolding, no gene assigned.
- KLMA 50291 peptide → KLMA 50291 folding in the nucleus. KLMA_50291 folding into n, no gene assigned.
- KLMA 50291 folding → KLMA 50291 misfolding in the nucleus. KLMA_50291 Misfolding, no gene assigned.
- KLMA 50291 misfolding → KLMA 50291 subunit in the nucleus. KLMA_50291 Misfolding, no gene assigned.
- KLMA 50311 peptide → KLMA 50311 folding in the nucleus. KLMA_50311 folding into n, no gene assigned.
- KLMA 50311 folding → KLMA 50311 misfolding in the nucleus. KLMA_50311 Misfolding, no gene assigned.
- KLMA 50311 misfolding → KLMA 50311 subunit in the nucleus. KLMA_50311 Misfolding, no gene assigned.
- KLMA 50356 peptide → KLMA 50356 folding in the nucleus. KLMA_50356 folding into n, no gene assigned.
- KLMA 50356 folding → KLMA 50356 misfolding in the nucleus. KLMA_50356 Misfolding, no gene assigned.
- KLMA 50356 misfolding → KLMA 50356 subunit in the nucleus. KLMA_50356 Misfolding, no gene assigned.
- KLMA 50378 peptide → KLMA 50378 folding in the nucleus. KLMA_50378 folding into n, no gene assigned.
- KLMA 50378 folding → KLMA 50378 misfolding in the nucleus. KLMA_50378 Misfolding, no gene assigned.
- KLMA 50378 misfolding → KLMA 50378 subunit in the nucleus. KLMA_50378 Misfolding, no gene assigned.
- KLMA 50385 peptide → KLMA 50385 folding in the nucleus. KLMA_50385 folding into n, no gene assigned.
- KLMA 50385 folding → KLMA 50385 misfolding in the nucleus. KLMA_50385 Misfolding, no gene assigned.
- KLMA 50385 misfolding → KLMA 50385 subunit in the nucleus. KLMA_50385 Misfolding, no gene assigned.
- KLMA 50424 peptide → KLMA 50424 folding in the nucleus. KLMA_50424 folding into n, no gene assigned.
- KLMA 50424 folding → KLMA 50424 misfolding in the nucleus. KLMA_50424 Misfolding, no gene assigned.
- KLMA 50424 misfolding → KLMA 50424 subunit in the nucleus. KLMA_50424 Misfolding, no gene assigned.
- KLMA 50430 peptide → KLMA 50430 folding in the nucleus. KLMA_50430 folding into n, no gene assigned.
- KLMA 50430 folding → KLMA 50430 misfolding in the nucleus. KLMA_50430 Misfolding, no gene assigned.
- KLMA 50430 misfolding → KLMA 50430 subunit in the nucleus. KLMA_50430 Misfolding, no gene assigned.
- KLMA 50445 peptide → KLMA 50445 folding in the nucleus. KLMA_50445 folding into n, no gene assigned.
- KLMA 50445 folding → KLMA 50445 misfolding in the nucleus. KLMA_50445 Misfolding, no gene assigned.
- KLMA 50445 misfolding → KLMA 50445 subunit in the nucleus. KLMA_50445 Misfolding, no gene assigned.
- KLMA 50487 peptide → KLMA 50487 folding in the nucleus. KLMA_50487 folding into n, no gene assigned.
- KLMA 50487 folding → KLMA 50487 misfolding in the nucleus. KLMA_50487 Misfolding, no gene assigned.
- KLMA 50487 misfolding → KLMA 50487 subunit in the nucleus. KLMA_50487 Misfolding, no gene assigned.
- KLMA 50559 peptide → KLMA 50559 folding in the nucleus. KLMA_50559 folding into n, no gene assigned.
- KLMA 50559 folding → KLMA 50559 misfolding in the nucleus. KLMA_50559 Misfolding, no gene assigned.
- KLMA 50559 misfolding → KLMA 50559 subunit in the nucleus. KLMA_50559 Misfolding, no gene assigned.
- KLMA 60062 peptide → KLMA 60062 folding in the nucleus. KLMA_60062 folding into n, no gene assigned.
- KLMA 60062 folding → KLMA 60062 misfolding in the nucleus. KLMA_60062 Misfolding, no gene assigned.
- KLMA 60062 misfolding → KLMA 60062 subunit in the nucleus. KLMA_60062 Misfolding, no gene assigned.
- KLMA 60122 peptide → KLMA 60122 folding in the nucleus. KLMA_60122 folding into n, no gene assigned.
- KLMA 60122 folding → KLMA 60122 misfolding in the nucleus. KLMA_60122 Misfolding, no gene assigned.
- KLMA 60122 misfolding → KLMA 60122 subunit in the nucleus. KLMA_60122 Misfolding, no gene assigned.
- KLMA 60136 peptide → KLMA 60136 folding in the nucleus. KLMA_60136 folding into n, no gene assigned.
- KLMA 60136 folding → KLMA 60136 misfolding in the nucleus. KLMA_60136 Misfolding, no gene assigned.
- KLMA 60136 misfolding → KLMA 60136 subunit in the nucleus. KLMA_60136 Misfolding, no gene assigned.
- KLMA 60153 peptide → KLMA 60153 folding in the nucleus. KLMA_60153 folding into n, no gene assigned.
- KLMA 60153 folding → KLMA 60153 misfolding in the nucleus. KLMA_60153 Misfolding, no gene assigned.
- KLMA 60153 misfolding → KLMA 60153 subunit in the nucleus. KLMA_60153 Misfolding, no gene assigned.
- KLMA 60172 peptide → KLMA 60172 folding in the nucleus. KLMA_60172 folding into n, no gene assigned.
- KLMA 60172 folding → KLMA 60172 misfolding in the nucleus. KLMA_60172 Misfolding, no gene assigned.
- KLMA 60172 misfolding → KLMA 60172 subunit in the nucleus. KLMA_60172 Misfolding, no gene assigned.
- KLMA 60179 peptide → KLMA 60179 folding in the nucleus. KLMA_60179 folding into n, no gene assigned.
- KLMA 60179 folding → KLMA 60179 misfolding in the nucleus. KLMA_60179 Misfolding, no gene assigned.
- KLMA 60179 misfolding → KLMA 60179 subunit in the nucleus. KLMA_60179 Misfolding, no gene assigned.
- KLMA 60197 peptide → KLMA 60197 folding in the nucleus. KLMA_60197 folding into n, no gene assigned.
- KLMA 60197 folding → KLMA 60197 misfolding in the nucleus. KLMA_60197 Misfolding, no gene assigned.
- KLMA 60197 misfolding → KLMA 60197 subunit in the nucleus. KLMA_60197 Misfolding, no gene assigned.
- KLMA 60232 peptide → KLMA 60232 folding in the nucleus. KLMA_60232 folding into n, no gene assigned.
- KLMA 60232 folding → KLMA 60232 misfolding in the nucleus. KLMA_60232 Misfolding, no gene assigned.
- KLMA 60232 misfolding → KLMA 60232 subunit in the nucleus. KLMA_60232 Misfolding, no gene assigned.
- KLMA 60277 peptide → KLMA 60277 folding in the nucleus. KLMA_60277 folding into n, no gene assigned.
- KLMA 60277 folding → KLMA 60277 misfolding in the nucleus. KLMA_60277 Misfolding, no gene assigned.
- KLMA 60277 misfolding → KLMA 60277 subunit in the nucleus. KLMA_60277 Misfolding, no gene assigned.
- KLMA 60396 peptide → KLMA 60396 folding in the nucleus. KLMA_60396 folding into n, no gene assigned.
- KLMA 60396 folding → KLMA 60396 misfolding in the nucleus. KLMA_60396 Misfolding, no gene assigned.
- KLMA 60396 misfolding → KLMA 60396 subunit in the nucleus. KLMA_60396 Misfolding, no gene assigned.
- KLMA 70039 peptide → KLMA 70039 folding in the nucleus. KLMA_70039 folding into n, no gene assigned.
- KLMA 70039 folding → KLMA 70039 misfolding in the nucleus. KLMA_70039 Misfolding, no gene assigned.
- KLMA 70039 misfolding → KLMA 70039 subunit in the nucleus. KLMA_70039 Misfolding, no gene assigned.
- KLMA 70047 peptide → KLMA 70047 folding in the nucleus. KLMA_70047 folding into n, no gene assigned.
- KLMA 70047 folding → KLMA 70047 misfolding in the nucleus. KLMA_70047 Misfolding, no gene assigned.
- KLMA 70047 misfolding → KLMA 70047 subunit in the nucleus. KLMA_70047 Misfolding, no gene assigned.
- KLMA_70068_misf → KLMA_70068_misf_G1 in the endoplasmic reticulum. KLMA_70068_ERAD2B, no gene assigned.
- KLMA_70068_misf_G1 → KLMA_70068_misf_G2 in the endoplasmic reticulum. KLMA_70068_ER no real function3, no gene assigned.
- KLMA_70068_misf_G2 → KLMA_70068_misf_G3 in the endoplasmic reticulum. KLMA_70068_ER no real function4, no gene assigned.
- KLMA_70068_misf_G3 → KLMA_70068_misf_G4 in the endoplasmic reticulum. KLMA 70068 GPImisfoldII, no gene assigned.
- KLMA_70068_misf_G4 → KLMA_70068_misf_G5 in the endoplasmic reticulum. KLMA_70068_Survaliancecplx formation of misfoled protein_Yos9p_Hrd3p_Hrd1p_Usa1p_Der1p, no gene assigned.
- KLMA 70068 misf G6 → KLMA 70068 misfolding in the cytoplasm. KLMA 70068 ERAD sec Dsk2p Rad23p Uba1p complex, no gene assigned.
- KLMA 70068 misfolding → KLMA 70068 subunit in the cytoplasm. KLMA_70068_degradation_misfolding_c, no gene assigned.
- 68 ATP + 68 H2O + KLMA 70068 subunit → 68 H+ + 68 ADP + 68 phosphate + 6 L-glycine + 6 L-serine + 2 L-glutamate + 2 L-glutamine + 2 L-aspartate + L-alanine + 3 L-asparagine + 7 L-arginine + L-cysteine + L-tryptophan + L-methionine + 2 L-leucine + L-valine + 4 L-isoleucine + 5 L-lysine + L-proline + 2 L-histidine + 3 L-phenylalanine + 4 L-tyrosine in the cytoplasm. r_KLMA_70068_subunit_degradation, no gene assigned.
- KLMA_70068_misf → KLMA_70068_misf2 in the endoplasmic reticulum. KLMA_70068_cycle_accumulation, no gene assigned.
- KLMA_70068[Golgi] → KLMA 70068 mature[Golgi] in the Golgi. KLMA_70068 Mature, no gene assigned.
- KLMA 70197 peptide → KLMA 70197 folding in the nucleus. KLMA_70197 folding into n, no gene assigned.
- KLMA 70197 folding → KLMA 70197 misfolding in the nucleus. KLMA_70197 Misfolding, no gene assigned.
- KLMA 70197 misfolding → KLMA 70197 subunit in the nucleus. KLMA_70197 Misfolding, no gene assigned.
- KLMA 70235 peptide → KLMA 70235 folding in the nucleus. KLMA_70235 folding into n, no gene assigned.
- KLMA 70235 folding → KLMA 70235 misfolding in the nucleus. KLMA_70235 Misfolding, no gene assigned.
- KLMA 70235 misfolding → KLMA 70235 subunit in the nucleus. KLMA_70235 Misfolding, no gene assigned.
- KLMA 70238 peptide → KLMA 70238 folding in the nucleus. KLMA_70238 folding into n, no gene assigned.
- KLMA 70238 folding → KLMA 70238 misfolding in the nucleus. KLMA_70238 Misfolding, no gene assigned.
- KLMA 70238 misfolding → KLMA 70238 subunit in the nucleus. KLMA_70238 Misfolding, no gene assigned.
- KLMA 70282 peptide → KLMA 70282 folding in the nucleus. KLMA_70282 folding into n, no gene assigned.
- KLMA 70282 folding → KLMA 70282 misfolding in the nucleus. KLMA_70282 Misfolding, no gene assigned.
- KLMA 70282 misfolding → KLMA 70282 subunit in the nucleus. KLMA_70282 Misfolding, no gene assigned.
- KLMA 70284 peptide → KLMA 70284 folding in the nucleus. KLMA_70284 folding into n, no gene assigned.
- KLMA 70284 folding → KLMA 70284 misfolding in the nucleus. KLMA_70284 Misfolding, no gene assigned.
- KLMA 70284 misfolding → KLMA 70284 subunit in the nucleus. KLMA_70284 Misfolding, no gene assigned.
- KLMA 70290 peptide → KLMA 70290 folding in the nucleus. KLMA_70290 folding into n, no gene assigned.
- KLMA 70290 folding → KLMA 70290 misfolding in the nucleus. KLMA_70290 Misfolding, no gene assigned.
- KLMA 70290 misfolding → KLMA 70290 subunit in the nucleus. KLMA_70290 Misfolding, no gene assigned.
- KLMA 70362 peptide → KLMA 70362 folding in the nucleus. KLMA_70362 folding into n, no gene assigned.
- KLMA 70362 folding → KLMA 70362 misfolding in the nucleus. KLMA_70362 Misfolding, no gene assigned.
- KLMA 70362 misfolding → KLMA 70362 subunit in the nucleus. KLMA_70362 Misfolding, no gene assigned.
- KLMA 70380 peptide → KLMA 70380 folding in the nucleus. KLMA_70380 folding into n, no gene assigned.
- KLMA 70380 folding → KLMA 70380 misfolding in the nucleus. KLMA_70380 Misfolding, no gene assigned.
- KLMA 70380 misfolding → KLMA 70380 subunit in the nucleus. KLMA_70380 Misfolding, no gene assigned.
- KLMA 70414 peptide → KLMA 70414 folding in the nucleus. KLMA_70414 folding into n, no gene assigned.
- KLMA 70414 folding → KLMA 70414 misfolding in the nucleus. KLMA_70414 Misfolding, no gene assigned.
- KLMA 70414 misfolding → KLMA 70414 subunit in the nucleus. KLMA_70414 Misfolding, no gene assigned.
- KLMA 70415 peptide → KLMA 70415 folding in the nucleus. KLMA_70415 folding into n, no gene assigned.
- KLMA 70415 folding → KLMA 70415 misfolding in the nucleus. KLMA_70415 Misfolding, no gene assigned.
- KLMA 70415 misfolding → KLMA 70415 subunit in the nucleus. KLMA_70415 Misfolding, no gene assigned.
- KLMA 70417 peptide → KLMA 70417 folding in the nucleus. KLMA_70417 folding into n, no gene assigned.
- KLMA 70417 folding → KLMA 70417 misfolding in the nucleus. KLMA_70417 Misfolding, no gene assigned.
- KLMA 70417 misfolding → KLMA 70417 subunit in the nucleus. KLMA_70417 Misfolding, no gene assigned.
- KLMA 70445 peptide → KLMA 70445 folding in the nucleus. KLMA_70445 folding into n, no gene assigned.
- KLMA 70445 folding → KLMA 70445 misfolding in the nucleus. KLMA_70445 Misfolding, no gene assigned.
- KLMA 70445 misfolding → KLMA 70445 subunit in the nucleus. KLMA_70445 Misfolding, no gene assigned.
- KLMA 70449 peptide → KLMA 70449 folding in the nucleus. KLMA_70449 folding into n, no gene assigned.
- KLMA 70449 folding → KLMA 70449 misfolding in the nucleus. KLMA_70449 Misfolding, no gene assigned.
- KLMA 70449 misfolding → KLMA 70449 subunit in the nucleus. KLMA_70449 Misfolding, no gene assigned.
- KLMA 80023 peptide → KLMA 80023 folding in the nucleus. KLMA_80023 folding into n, no gene assigned.
- KLMA 80023 folding → KLMA 80023 misfolding in the nucleus. KLMA_80023 Misfolding, no gene assigned.
- KLMA 80023 misfolding → KLMA 80023 subunit in the nucleus. KLMA_80023 Misfolding, no gene assigned.
- KLMA 80030 peptide → KLMA 80030 folding in the nucleus. KLMA_80030 folding into n, no gene assigned.
- KLMA 80030 folding → KLMA 80030 misfolding in the nucleus. KLMA_80030 Misfolding, no gene assigned.
- KLMA 80030 misfolding → KLMA 80030 subunit in the nucleus. KLMA_80030 Misfolding, no gene assigned.
- KLMA 80126 peptide → KLMA 80126 folding in the nucleus. KLMA_80126 folding into n, no gene assigned.
- KLMA 80126 folding → KLMA 80126 misfolding in the nucleus. KLMA_80126 Misfolding, no gene assigned.
- KLMA 80126 misfolding → KLMA 80126 subunit in the nucleus. KLMA_80126 Misfolding, no gene assigned.
- KLMA 80170 peptide → KLMA 80170 folding in the nucleus. KLMA_80170 folding into n, no gene assigned.
- KLMA 80170 folding → KLMA 80170 misfolding in the nucleus. KLMA_80170 Misfolding, no gene assigned.
- KLMA 80170 misfolding → KLMA 80170 subunit in the nucleus. KLMA_80170 Misfolding, no gene assigned.
- KLMA 80194 peptide → KLMA 80194 folding in the nucleus. KLMA_80194 folding into n, no gene assigned.
- KLMA 80194 folding → KLMA 80194 misfolding in the nucleus. KLMA_80194 Misfolding, no gene assigned.
- KLMA 80194 misfolding → KLMA 80194 subunit in the nucleus. KLMA_80194 Misfolding, no gene assigned.
- KLMA 80272 peptide → KLMA 80272 folding in the nucleus. KLMA_80272 folding into n, no gene assigned.
- KLMA 80272 folding → KLMA 80272 misfolding in the nucleus. KLMA_80272 Misfolding, no gene assigned.
- KLMA 80272 misfolding → KLMA 80272 subunit in the nucleus. KLMA_80272 Misfolding, no gene assigned.
- KLMA 80399 peptide → KLMA 80399 folding in the nucleus. KLMA_80399 folding into n, no gene assigned.
- KLMA 80399 folding → KLMA 80399 misfolding in the nucleus. KLMA_80399 Misfolding, no gene assigned.
- KLMA 80399 misfolding → KLMA 80399 subunit in the nucleus. KLMA_80399 Misfolding, no gene assigned.
- KLMA 80402 peptide → KLMA 80402 folding in the nucleus. KLMA_80402 folding into n, no gene assigned.
- KLMA 80402 folding → KLMA 80402 misfolding in the nucleus. KLMA_80402 Misfolding, no gene assigned.
- KLMA 80402 misfolding → KLMA 80402 subunit in the nucleus. KLMA_80402 Misfolding, no gene assigned.
- 414 ATP + 414 H2O + KLMA 10022 subunit → 414 H+ + 414 ADP + 414 phosphate + 9 L-glycine + 15 L-serine + 31 L-glutamate + 9 L-glutamine + 17 L-aspartate + 18 L-alanine + 12 L-asparagine + 22 L-arginine + 13 L-threonine + 4 L-cysteine + 4 L-tryptophan + 8 L-methionine + 25 L-leucine + 24 L-valine + 18 L-isoleucine + 45 L-lysine + 18 L-proline + 7 L-histidine + 12 L-phenylalanine + 9 L-tyrosine in the cytoplasm. r_KLMA_10022_subunit_degradation, no gene assigned.
- 1085 ATP + 1085 H2O + KLMA 10031 subunit → 1085 H+ + 1085 ADP + 1085 phosphate + 41 L-glycine + 45 L-serine + 94 L-glutamate + 29 L-glutamine + 65 L-aspartate + 60 L-alanine + 37 L-asparagine + 41 L-arginine + 31 L-threonine + 6 L-cysteine + 8 L-tryptophan + 17 L-methionine + 71 L-leucine + 43 L-valine + 45 L-isoleucine + 117 L-lysine + 29 L-proline + 14 L-histidine + 27 L-phenylalanine + 16 L-tyrosine in the cytoplasm. r_KLMA_10031_subunit_degradation, no gene assigned.
- 27 ATP + 27 H2O + KLMA 10063 sp → 27 H+ + 27 ADP + 27 phosphate + L-glycine + 2 L-serine + 2 L-glutamate + L-glutamine + L-aspartate + L-alanine + 2 L-asparagine + 3 L-arginine + L-threonine + L-methionine + 2 L-isoleucine + L-lysine + L-proline + L-phenylalanine + L-tyrosine in the cytoplasm. r_KLMA_10063_SP_degradation, no gene assigned.
- 327 ATP + 327 H2O + KLMA 10085 subunit → 327 H+ + 327 ADP + 327 phosphate + 13 L-glycine + 22 L-serine + 13 L-glutamate + 8 L-glutamine + 18 L-aspartate + 12 L-alanine + 9 L-asparagine + 12 L-arginine + 11 L-threonine + 7 L-cysteine + L-tryptophan + 6 L-methionine + 29 L-leucine + 24 L-valine + 14 L-isoleucine + 24 L-lysine + 13 L-proline + 5 L-histidine + 7 L-phenylalanine + 5 L-tyrosine in the cytoplasm. r_KLMA_10085_subunit_degradation, no gene assigned.
- 769 ATP + 769 H2O + KLMA 10209 subunit → 769 H+ + 769 ADP + 769 phosphate + 29 L-glycine + 40 L-serine + 47 L-glutamate + 32 L-glutamine + 38 L-aspartate + 29 L-alanine + 25 L-asparagine + 29 L-arginine + 28 L-threonine + 6 L-cysteine + 5 L-methionine + 69 L-leucine + 36 L-valine + 42 L-isoleucine + 65 L-lysine + 19 L-proline + 12 L-histidine + 26 L-phenylalanine + 16 L-tyrosine in the cytoplasm. r_KLMA_10209_subunit_degradation, no gene assigned.
- 474 ATP + 474 H2O + KLMA 10262 subunit → 474 H+ + 474 ADP + 474 phosphate + 37 L-glycine + 30 L-serine + 19 L-glutamate + 7 L-glutamine + 20 L-aspartate + 19 L-alanine + 14 L-asparagine + 21 L-arginine + 22 L-threonine + 3 L-cysteine + 5 L-tryptophan + 11 L-methionine + 30 L-leucine + 28 L-valine + 35 L-isoleucine + 24 L-lysine + 14 L-proline + 5 L-histidine + 13 L-phenylalanine + 9 L-tyrosine in the cytoplasm. r_KLMA_10262_subunit_degradation, no gene assigned.
- 448 ATP + 448 H2O + KLMA 10302 subunit → 448 H+ + 448 ADP + 448 phosphate + 13 L-glycine + 31 L-serine + 53 L-glutamate + 17 L-glutamine + 23 L-aspartate + 13 L-alanine + 13 L-asparagine + 29 L-arginine + 11 L-threonine + L-tryptophan + 13 L-methionine + 15 L-leucine + 8 L-valine + 15 L-isoleucine + 59 L-lysine + 4 L-proline + 7 L-histidine + 15 L-phenylalanine + 6 L-tyrosine in the cytoplasm. r_KLMA_10302_subunit_degradation, no gene assigned.
- 1002 ATP + 1002 H2O + KLMA 10334 subunit → 1002 H+ + 1002 ADP + 1002 phosphate + 35 L-glycine + 68 L-serine + 83 L-glutamate + 29 L-glutamine + 50 L-aspartate + 61 L-alanine + 34 L-asparagine + 44 L-arginine + 32 L-threonine + 5 L-cysteine + 6 L-tryptophan + 23 L-methionine + 74 L-leucine + 45 L-valine + 32 L-isoleucine + 77 L-lysine + 19 L-proline + 16 L-histidine + 24 L-phenylalanine + 15 L-tyrosine in the cytoplasm. r_KLMA_10334_subunit_degradation, no gene assigned.
- 351 ATP + 351 H2O + KLMA 10349 subunit → 351 H+ + 351 ADP + 351 phosphate + 10 L-glycine + 17 L-serine + 19 L-glutamate + 10 L-glutamine + 18 L-aspartate + 13 L-alanine + 13 L-asparagine + 10 L-arginine + 11 L-threonine + 6 L-cysteine + 2 L-tryptophan + 7 L-methionine + 26 L-leucine + 19 L-valine + 21 L-isoleucine + 36 L-lysine + 12 L-proline + 7 L-histidine + 8 L-phenylalanine + 6 L-tyrosine in the cytoplasm. r_KLMA_10349_subunit_degradation, no gene assigned.
- 539 ATP + 539 H2O + KLMA 10388 subunit → 539 H+ + 539 ADP + 539 phosphate + 12 L-glycine + 29 L-serine + 78 L-glutamate + 20 L-glutamine + 31 L-aspartate + 35 L-alanine + 11 L-asparagine + 25 L-arginine + 11 L-threonine + L-tryptophan + 8 L-methionine + 26 L-leucine + 20 L-valine + 8 L-isoleucine + 67 L-lysine + 12 L-proline + 5 L-histidine + 10 L-phenylalanine + 7 L-tyrosine in the cytoplasm. r_KLMA_10388_subunit_degradation, no gene assigned.
- 334 ATP + 334 H2O + KLMA 10405 subunit → 334 H+ + 334 ADP + 334 phosphate + 8 L-glycine + 23 L-serine + 37 L-glutamate + 15 L-glutamine + 22 L-aspartate + 19 L-alanine + 8 L-asparagine + 20 L-arginine + 8 L-threonine + L-tryptophan + 4 L-methionine + 21 L-leucine + 15 L-valine + 6 L-isoleucine + 33 L-lysine + 8 L-proline + 3 L-histidine + 7 L-phenylalanine in the cytoplasm. r_KLMA_10405_subunit_degradation, no gene assigned.
- 392 ATP + 392 H2O + KLMA 10418 subunit → 392 H+ + 392 ADP + 392 phosphate + 15 L-glycine + 17 L-serine + 25 L-glutamate + 16 L-glutamine + 22 L-aspartate + 16 L-alanine + 12 L-asparagine + 14 L-arginine + 11 L-threonine + 10 L-methionine + 26 L-leucine + 19 L-valine + 15 L-isoleucine + 34 L-lysine + 14 L-proline + 7 L-histidine + 19 L-phenylalanine + 11 L-tyrosine in the cytoplasm. r_KLMA_10418_subunit_degradation, no gene assigned.
- 664 ATP + 664 H2O + KLMA 10484 subunit → 664 H+ + 664 ADP + 664 phosphate + 33 L-glycine + 32 L-serine + 31 L-glutamate + 19 L-glutamine + 29 L-aspartate + 39 L-alanine + 24 L-asparagine + 27 L-arginine + 30 L-threonine + 4 L-cysteine + L-tryptophan + 11 L-methionine + 51 L-leucine + 32 L-valine + 32 L-isoleucine + 50 L-lysine + 22 L-proline + 7 L-histidine + 24 L-phenylalanine + 14 L-tyrosine in the cytoplasm. r_KLMA_10484_subunit_degradation, no gene assigned.
- 163 ATP + 163 H2O + KLMA 10721 subunit → 163 H+ + 163 ADP + 163 phosphate + 4 L-glycine + 9 L-serine + 6 L-glutamate + 6 L-glutamine + 6 L-aspartate + 17 L-alanine + 6 L-asparagine + 5 L-arginine + 6 L-threonine + 3 L-cysteine + 4 L-methionine + 13 L-leucine + 8 L-valine + 12 L-isoleucine + 8 L-lysine + 8 L-proline + L-histidine + 3 L-phenylalanine + 2 L-tyrosine in the cytoplasm. r_KLMA_10721_subunit_degradation, no gene assigned.
- 835 ATP + 835 H2O + KLMA 10791 subunit → 835 H+ + 835 ADP + 835 phosphate + 32 L-glycine + 30 L-serine + 53 L-glutamate + 24 L-glutamine + 47 L-aspartate + 46 L-alanine + 29 L-asparagine + 50 L-arginine + 30 L-threonine + 6 L-cysteine + 3 L-tryptophan + 23 L-methionine + 55 L-leucine + 38 L-valine + 37 L-isoleucine + 57 L-lysine + 27 L-proline + 13 L-histidine + 23 L-phenylalanine + 21 L-tyrosine in the cytoplasm. r_KLMA_10791_subunit_degradation, no gene assigned.
- 158 ATP + 158 H2O + KLMA 20051 subunit → 158 H+ + 158 ADP + 158 phosphate + 3 L-glycine + 9 L-serine + 19 L-glutamate + 4 L-glutamine + 2 L-aspartate + 10 L-alanine + 3 L-asparagine + 15 L-arginine + 3 L-threonine + 2 L-tryptophan + 3 L-methionine + 9 L-leucine + 7 L-valine + 3 L-isoleucine + 26 L-lysine + 2 L-proline + L-histidine + L-phenylalanine + L-tyrosine in the cytoplasm. r_KLMA_20051_subunit_degradation, no gene assigned.
- 1073 ATP + 1073 H2O + KLMA 20126 subunit → 1073 H+ + 1073 ADP + 1073 phosphate + 51 L-glycine + 57 L-serine + 63 L-glutamate + 32 L-glutamine + 59 L-aspartate + 56 L-alanine + 33 L-asparagine + 35 L-arginine + 55 L-threonine + 12 L-cysteine + 14 L-tryptophan + 15 L-methionine + 84 L-leucine + 68 L-valine + 46 L-isoleucine + 48 L-lysine + 27 L-proline + 18 L-histidine + 29 L-phenylalanine + 25 L-tyrosine in the cytoplasm. r_KLMA_20126_subunit_degradation, no gene assigned.
- 253 ATP + 253 H2O + KLMA 20128 subunit → 253 H+ + 253 ADP + 253 phosphate + 15 L-glycine + 21 L-serine + 16 L-glutamate + 13 L-glutamine + 22 L-aspartate + 10 L-alanine + 8 L-asparagine + 9 L-arginine + 10 L-threonine + 9 L-methionine + 17 L-leucine + 16 L-valine + 3 L-isoleucine + 17 L-lysine + 2 L-proline + 2 L-histidine + 4 L-phenylalanine + 2 L-tyrosine in the cytoplasm. r_KLMA_20128_subunit_degradation, no gene assigned.
- 956 ATP + 956 H2O + KLMA 20139 subunit → 956 H+ + 956 ADP + 956 phosphate + 49 L-glycine + 46 L-serine + 49 L-glutamate + 32 L-glutamine + 40 L-aspartate + 53 L-alanine + 30 L-asparagine + 42 L-arginine + 51 L-threonine + 12 L-cysteine + 5 L-tryptophan + 15 L-methionine + 79 L-leucine + 42 L-valine + 35 L-isoleucine + 60 L-lysine + 30 L-proline + 24 L-histidine + 29 L-phenylalanine + 14 L-tyrosine in the cytoplasm. r_KLMA_20139_subunit_degradation, no gene assigned.
- 676 ATP + 676 H2O + KLMA 20147 subunit → 676 H+ + 676 ADP + 676 phosphate + 24 L-glycine + 48 L-serine + 25 L-glutamate + 24 L-glutamine + 32 L-aspartate + 32 L-alanine + 23 L-asparagine + 28 L-arginine + 33 L-threonine + 6 L-cysteine + 7 L-tryptophan + 10 L-methionine + 48 L-leucine + 45 L-valine + 24 L-isoleucine + 38 L-lysine + 25 L-proline + 14 L-histidine + 20 L-phenylalanine + 15 L-tyrosine in the cytoplasm. r_KLMA_20147_subunit_degradation, no gene assigned.
- 325 ATP + 325 H2O + KLMA 20159 subunit → 325 H+ + 325 ADP + 325 phosphate + 14 L-glycine + 20 L-serine + 27 L-glutamate + 14 L-glutamine + 12 L-aspartate + 10 L-alanine + 7 L-asparagine + 24 L-arginine + 9 L-threonine + L-tryptophan + 10 L-methionine + 20 L-leucine + 19 L-valine + 3 L-isoleucine + 37 L-lysine + 2 L-proline + 7 L-histidine + 7 L-phenylalanine + 8 L-tyrosine in the cytoplasm. r_KLMA_20159_subunit_degradation, no gene assigned.
- 742 ATP + 742 H2O + KLMA 20173 subunit → 742 H+ + 742 ADP + 742 phosphate + 29 L-glycine + 41 L-serine + 32 L-glutamate + 24 L-glutamine + 33 L-aspartate + 40 L-alanine + 31 L-asparagine + 22 L-arginine + 34 L-threonine + 13 L-cysteine + 6 L-tryptophan + 11 L-methionine + 61 L-leucine + 44 L-valine + 38 L-isoleucine + 44 L-lysine + 27 L-proline + 13 L-histidine + 18 L-phenylalanine + 11 L-tyrosine in the cytoplasm. r_KLMA_20173_subunit_degradation, no gene assigned.
- 577 ATP + 577 H2O + KLMA 20192 subunit → 577 H+ + 577 ADP + 577 phosphate + 17 L-glycine + 39 L-serine + 54 L-glutamate + 17 L-glutamine + 24 L-aspartate + 21 L-alanine + 16 L-asparagine + 21 L-arginine + 28 L-threonine + 5 L-tryptophan + 5 L-methionine + 40 L-leucine + 31 L-valine + 15 L-isoleucine + 77 L-lysine + 14 L-proline + 8 L-histidine + 4 L-phenylalanine + 9 L-tyrosine in the cytoplasm. r_KLMA_20192_subunit_degradation, no gene assigned.
- 561 ATP + 561 H2O + KLMA 20233 subunit → 561 H+ + 561 ADP + 561 phosphate + 27 L-glycine + 32 L-serine + 33 L-glutamate + 15 L-glutamine + 30 L-aspartate + 27 L-alanine + 12 L-asparagine + 16 L-arginine + 19 L-threonine + 4 L-cysteine + 5 L-tryptophan + 8 L-methionine + 52 L-leucine + 34 L-valine + 19 L-isoleucine + 56 L-lysine + 9 L-proline + 4 L-histidine + 18 L-phenylalanine + 13 L-tyrosine in the cytoplasm. r_KLMA_20233_subunit_degradation, no gene assigned.
- 375 ATP + 375 H2O + KLMA 20302 subunit → 375 H+ + 375 ADP + 375 phosphate + 13 L-glycine + 22 L-serine + 28 L-glutamate + 13 L-glutamine + 19 L-aspartate + 16 L-alanine + 17 L-asparagine + 11 L-arginine + 17 L-threonine + 4 L-cysteine + 3 L-tryptophan + 9 L-methionine + 17 L-leucine + 17 L-valine + 25 L-isoleucine + 28 L-lysine + 7 L-proline + 10 L-histidine + 6 L-phenylalanine + 8 L-tyrosine in the cytoplasm. r_KLMA_20302_subunit_degradation, no gene assigned.
- 666 ATP + 666 H2O + KLMA 20320 subunit → 666 H+ + 666 ADP + 666 phosphate + 20 L-glycine + 41 L-serine + 56 L-glutamate + 9 L-glutamine + 33 L-aspartate + 58 L-alanine + 15 L-asparagine + 21 L-arginine + 25 L-threonine + 4 L-cysteine + 2 L-tryptophan + 10 L-methionine + 52 L-leucine + 30 L-valine + 26 L-isoleucine + 73 L-lysine + 10 L-proline + 7 L-histidine + 8 L-phenylalanine + 14 L-tyrosine in the cytoplasm. r_KLMA_20320_subunit_degradation, no gene assigned.
- 582 ATP + 582 H2O + KLMA 20359 subunit → 582 H+ + 582 ADP + 582 phosphate + 21 L-glycine + 35 L-serine + 53 L-glutamate + 13 L-glutamine + 25 L-aspartate + 34 L-alanine + 19 L-asparagine + 25 L-arginine + 23 L-threonine + 3 L-cysteine + L-tryptophan + 5 L-methionine + 34 L-leucine + 30 L-valine + 18 L-isoleucine + 61 L-lysine + 15 L-proline + 10 L-histidine + 16 L-phenylalanine + 8 L-tyrosine in the cytoplasm. r_KLMA_20359_subunit_degradation, no gene assigned.
- 1264 ATP + 1264 H2O + KLMA 20373 subunit → 1264 H+ + 1264 ADP + 1264 phosphate + 48 L-glycine + 60 L-serine + 83 L-glutamate + 39 L-glutamine + 56 L-aspartate + 51 L-alanine + 78 L-asparagine + 50 L-arginine + 32 L-threonine + 11 L-cysteine + 12 L-tryptophan + 27 L-methionine + 86 L-leucine + 56 L-valine + 46 L-isoleucine + 71 L-lysine + 57 L-proline + 22 L-histidine + 45 L-phenylalanine + 44 L-tyrosine in the cytoplasm. r_KLMA_20373_subunit_degradation, no gene assigned.
- 835 ATP + 835 H2O + KLMA 20398 subunit → 835 H+ + 835 ADP + 835 phosphate + 16 L-glycine + 77 L-serine + 44 L-glutamate + 31 L-glutamine + 47 L-aspartate + 28 L-alanine + 46 L-asparagine + 23 L-arginine + 41 L-threonine + 5 L-cysteine + 3 L-tryptophan + 11 L-methionine + 72 L-leucine + 40 L-valine + 44 L-isoleucine + 51 L-lysine + 21 L-proline + 11 L-histidine + 20 L-phenylalanine + 13 L-tyrosine in the cytoplasm. r_KLMA_20398_subunit_degradation, no gene assigned.
- 614 ATP + 614 H2O + KLMA 20411 subunit → 614 H+ + 614 ADP + 614 phosphate + 21 L-glycine + 31 L-serine + 50 L-glutamate + 24 L-glutamine + 35 L-aspartate + 37 L-alanine + 24 L-asparagine + 23 L-arginine + 13 L-threonine + 2 L-cysteine + 4 L-tryptophan + 9 L-methionine + 44 L-leucine + 36 L-valine + 17 L-isoleucine + 37 L-lysine + 18 L-proline + 9 L-histidine + 25 L-phenylalanine + 15 L-tyrosine in the cytoplasm. r_KLMA_20411_subunit_degradation, no gene assigned.
- 1025 ATP + 1025 H2O + KLMA 20437 subunit → 1025 H+ + 1025 ADP + 1025 phosphate + 41 L-glycine + 56 L-serine + 66 L-glutamate + 23 L-glutamine + 64 L-aspartate + 58 L-alanine + 32 L-asparagine + 44 L-arginine + 38 L-threonine + 9 L-cysteine + 4 L-tryptophan + 17 L-methionine + 82 L-leucine + 52 L-valine + 54 L-isoleucine + 66 L-lysine + 46 L-proline + 3 L-histidine + 28 L-phenylalanine + 7 L-tyrosine in the cytoplasm. r_KLMA_20437_subunit_degradation, no gene assigned.
- 2405 ATP + 2405 H2O + KLMA 20443 subunit → 2405 H+ + 2405 ADP + 2405 phosphate + 73 L-glycine + 199 L-serine + 116 L-glutamate + 59 L-glutamine + 111 L-aspartate + 101 L-alanine + 102 L-asparagine + 62 L-arginine + 80 L-threonine + 29 L-cysteine + 13 L-tryptophan + 35 L-methionine + 236 L-leucine + 124 L-valine + 140 L-isoleucine + 152 L-lysine + 48 L-proline + 31 L-histidine + 89 L-phenylalanine + 51 L-tyrosine in the cytoplasm. r_KLMA_20443_subunit_degradation, no gene assigned.
- 621 ATP + 621 H2O + KLMA 20478 subunit → 621 H+ + 621 ADP + 621 phosphate + 27 L-glycine + 29 L-serine + 47 L-glutamate + 10 L-glutamine + 29 L-aspartate + 31 L-alanine + 14 L-asparagine + 27 L-arginine + 21 L-threonine + 9 L-cysteine + 6 L-tryptophan + 11 L-methionine + 44 L-leucine + 35 L-valine + 24 L-isoleucine + 67 L-lysine + 21 L-proline + 8 L-histidine + 4 L-phenylalanine + 15 L-tyrosine in the cytoplasm. r_KLMA_20478_subunit_degradation, no gene assigned.
- 838 ATP + 838 H2O + KLMA 20508 subunit → 838 H+ + 838 ADP + 838 phosphate + 18 L-glycine + 56 L-serine + 33 L-glutamate + 31 L-glutamine + 45 L-aspartate + 35 L-alanine + 48 L-asparagine + 13 L-arginine + 28 L-threonine + 13 L-cysteine + L-tryptophan + 9 L-methionine + 87 L-leucine + 34 L-valine + 54 L-isoleucine + 57 L-lysine + 24 L-proline + 8 L-histidine + 29 L-phenylalanine + 23 L-tyrosine in the cytoplasm. r_KLMA_20508_subunit_degradation, no gene assigned.
- 644 ATP + 644 H2O + KLMA 20630 subunit → 644 H+ + 644 ADP + 644 phosphate + 19 L-glycine + 35 L-serine + 60 L-glutamate + 11 L-glutamine + 35 L-aspartate + 20 L-alanine + 47 L-asparagine + 31 L-arginine + 26 L-threonine + 2 L-cysteine + 9 L-tryptophan + 7 L-methionine + 31 L-leucine + 29 L-valine + 18 L-isoleucine + 51 L-lysine + 15 L-proline + 11 L-histidine + 28 L-phenylalanine + 12 L-tyrosine in the cytoplasm. r_KLMA_20630_subunit_degradation, no gene assigned.
- 1141 ATP + 1141 H2O + KLMA 20662 subunit → 1141 H+ + 1141 ADP + 1141 phosphate + 42 L-glycine + 83 L-serine + 113 L-glutamate + 31 L-glutamine + 84 L-aspartate + 54 L-alanine + 46 L-asparagine + 51 L-arginine + 35 L-threonine + 7 L-tryptophan + 20 L-methionine + 57 L-leucine + 41 L-valine + 42 L-isoleucine + 109 L-lysine + 22 L-proline + 10 L-histidine + 21 L-phenylalanine + 11 L-tyrosine in the cytoplasm. r_KLMA_20662_subunit_degradation, no gene assigned.
- 798 ATP + 798 H2O + KLMA 20682 subunit → 798 H+ + 798 ADP + 798 phosphate + 22 L-glycine + 57 L-serine + 100 L-glutamate + 26 L-glutamine + 61 L-aspartate + 34 L-alanine + 38 L-asparagine + 21 L-arginine + 25 L-threonine + 3 L-tryptophan + 9 L-methionine + 47 L-leucine + 32 L-valine + 29 L-isoleucine + 60 L-lysine + 15 L-proline + 5 L-histidine + 21 L-phenylalanine + 10 L-tyrosine in the cytoplasm. r_KLMA_20682_subunit_degradation, no gene assigned.
- 856 ATP + 856 H2O + KLMA 20683 subunit → 856 H+ + 856 ADP + 856 phosphate + 21 L-glycine + 42 L-serine + 74 L-glutamate + 12 L-glutamine + 39 L-aspartate + 49 L-alanine + 35 L-asparagine + 38 L-arginine + 43 L-threonine + 3 L-cysteine + 2 L-tryptophan + 17 L-methionine + 78 L-leucine + 44 L-valine + 33 L-isoleucine + 62 L-lysine + 22 L-proline + 13 L-histidine + 20 L-phenylalanine + 13 L-tyrosine in the cytoplasm. r_KLMA_20683_subunit_degradation, no gene assigned.
- 1008 ATP + 1008 H2O + KLMA 20693 subunit → 1008 H+ + 1008 ADP + 1008 phosphate + 36 L-glycine + 60 L-serine + 75 L-glutamate + 39 L-glutamine + 57 L-aspartate + 48 L-alanine + 22 L-asparagine + 37 L-arginine + 38 L-threonine + 3 L-cysteine + 2 L-tryptophan + 18 L-methionine + 88 L-leucine + 32 L-valine + 43 L-isoleucine + 89 L-lysine + 27 L-proline + 16 L-histidine + 29 L-phenylalanine + 18 L-tyrosine in the cytoplasm. r_KLMA_20693_subunit_degradation, no gene assigned.
- 284 ATP + 284 H2O + KLMA 20738 subunit → 284 H+ + 284 ADP + 284 phosphate + 14 L-glycine + 15 L-serine + 17 L-glutamate + 15 L-glutamine + 15 L-aspartate + 19 L-alanine + 6 L-asparagine + 19 L-arginine + 13 L-threonine + 5 L-methionine + 14 L-leucine + 6 L-valine + 8 L-isoleucine + 34 L-lysine + 8 L-proline + 6 L-histidine + 6 L-phenylalanine in the cytoplasm. r_KLMA_20738_subunit_degradation, no gene assigned.
- 663 ATP + 663 H2O + KLMA 20739 subunit → 663 H+ + 663 ADP + 663 phosphate + 28 L-glycine + 48 L-serine + 27 L-glutamate + 28 L-glutamine + 28 L-aspartate + 30 L-alanine + 25 L-asparagine + 14 L-arginine + 46 L-threonine + 9 L-cysteine + 3 L-tryptophan + 10 L-methionine + 52 L-leucine + 36 L-valine + 33 L-isoleucine + 34 L-lysine + 14 L-proline + 18 L-histidine + 15 L-phenylalanine + 13 L-tyrosine in the cytoplasm. r_KLMA_20739_subunit_degradation, no gene assigned.
- 267 ATP + 267 H2O + KLMA 30083 subunit → 267 H+ + 267 ADP + 267 phosphate + 10 L-glycine + 14 L-serine + 19 L-glutamate + 9 L-glutamine + 12 L-aspartate + 11 L-alanine + 10 L-asparagine + 11 L-arginine + 15 L-threonine + 4 L-tryptophan + 4 L-methionine + 22 L-leucine + 14 L-valine + 6 L-isoleucine + 26 L-lysine + 13 L-proline + L-histidine + 2 L-phenylalanine + 4 L-tyrosine in the cytoplasm. r_KLMA_30083_subunit_degradation, no gene assigned.
- 2795 ATP + 2795 H2O + KLMA 30128 subunit → 2795 H+ + 2795 ADP + 2795 phosphate + 68 L-glycine + 178 L-serine + 140 L-glutamate + 74 L-glutamine + 156 L-aspartate + 112 L-alanine + 116 L-asparagine + 83 L-arginine + 109 L-threonine + 26 L-cysteine + 22 L-tryptophan + 62 L-methionine + 240 L-leucine + 142 L-valine + 147 L-isoleucine + 150 L-lysine + 76 L-proline + 52 L-histidine + 106 L-phenylalanine + 92 L-tyrosine in the cytoplasm. r_KLMA_30128_subunit_degradation, no gene assigned.
- 495 ATP + 495 H2O + KLMA 30190 subunit → 495 H+ + 495 ADP + 495 phosphate + 18 L-glycine + 33 L-serine + 13 L-glutamate + 26 L-glutamine + 20 L-aspartate + 30 L-alanine + 17 L-asparagine + 17 L-arginine + 28 L-threonine + 4 L-cysteine + 2 L-tryptophan + 17 L-methionine + 33 L-leucine + 19 L-valine + 25 L-isoleucine + 31 L-lysine + 19 L-proline + 6 L-histidine + 14 L-phenylalanine + 10 L-tyrosine in the cytoplasm. r_KLMA_30190_subunit_degradation, no gene assigned.
- 620 ATP + 620 H2O + KLMA 30222 subunit → 620 H+ + 620 ADP + 620 phosphate + 21 L-glycine + 37 L-serine + 28 L-glutamate + 17 L-glutamine + 34 L-aspartate + 24 L-alanine + 32 L-asparagine + 34 L-arginine + 28 L-threonine + 3 L-cysteine + 7 L-tryptophan + 14 L-methionine + 26 L-leucine + 35 L-valine + 24 L-isoleucine + 43 L-lysine + 15 L-proline + 20 L-histidine + 18 L-phenylalanine + 18 L-tyrosine in the cytoplasm. r_KLMA_30222_subunit_degradation, no gene assigned.
- 986 ATP + 986 H2O + KLMA 30229 subunit → 986 H+ + 986 ADP + 986 phosphate + 46 L-glycine + 58 L-serine + 88 L-glutamate + 35 L-glutamine + 56 L-aspartate + 50 L-alanine + 28 L-asparagine + 42 L-arginine + 30 L-threonine + L-cysteine + 3 L-tryptophan + 17 L-methionine + 65 L-leucine + 46 L-valine + 46 L-isoleucine + 79 L-lysine + 29 L-proline + 8 L-histidine + 24 L-phenylalanine + 9 L-tyrosine in the cytoplasm. r_KLMA_30229_subunit_degradation, no gene assigned.
- 763 ATP + 763 H2O + KLMA 30307 subunit → 763 H+ + 763 ADP + 763 phosphate + 27 L-glycine + 51 L-serine + 43 L-glutamate + 33 L-glutamine + 41 L-aspartate + 32 L-alanine + 25 L-asparagine + 32 L-arginine + 27 L-threonine + 7 L-cysteine + 2 L-tryptophan + 11 L-methionine + 48 L-leucine + 34 L-valine + 53 L-isoleucine + 64 L-lysine + 20 L-proline + 9 L-histidine + 22 L-phenylalanine + 7 L-tyrosine in the cytoplasm. r_KLMA_30307_subunit_degradation, no gene assigned.
- 596 ATP + 596 H2O + KLMA 30382 subunit → 596 H+ + 596 ADP + 596 phosphate + 45 L-glycine + 92 L-serine + 61 L-glutamate + 10 L-glutamine + 48 L-aspartate + 19 L-alanine + 10 L-asparagine + 24 L-arginine + 12 L-threonine + L-cysteine + 2 L-tryptophan + 5 L-methionine + 11 L-leucine + 12 L-valine + 13 L-isoleucine + 50 L-lysine + 18 L-proline + 2 L-histidine + 15 L-phenylalanine + 10 L-tyrosine in the cytoplasm. r_KLMA_30382_subunit_degradation, no gene assigned.
- 1019 ATP + 1019 H2O + KLMA 30393 subunit → 1019 H+ + 1019 ADP + 1019 phosphate + 43 L-glycine + 48 L-serine + 71 L-glutamate + 35 L-glutamine + 59 L-aspartate + 38 L-alanine + 45 L-asparagine + 29 L-arginine + 47 L-threonine + 3 L-cysteine + 7 L-tryptophan + 17 L-methionine + 77 L-leucine + 42 L-valine + 50 L-isoleucine + 93 L-lysine + 27 L-proline + 17 L-histidine + 24 L-phenylalanine + 13 L-tyrosine in the cytoplasm. r_KLMA_30393_subunit_degradation, no gene assigned.